Transport in Homo sapiens (part 15 of 100)
Subsystem of EC_HMR (SysBioChalmers/EnzymeConstrained_humanModels), a genome-scale metabolic model of Homo sapiens. It holds 22879 reactions.
The model file names no subsystems; reactions are grouped by the subsystem or pathway that their identifiers have in BiGG, VMH, KEGG or MetaCyc, so a group may be only a fragment of its pathway.

- pmet_HMR_4072 [cytosol] + 0.00191571 prot_P26358 [peroxisome] → DNA-5-methylcytosine [cytosol] + H+ [cytosol] + SAH [cytosol]. (No4), no gene assigned.
- pmet_HMR_4072 [cytosol] + 3.15657e-06 prot_Q9UJW3 [peroxisome] → DNA-5-methylcytosine [cytosol] + H+ [cytosol] + SAH [cytosol]. (No5), no gene assigned.
- 1.213e-06 prot_P25325 [peroxisome] + pmet_HMR_6515 [cytosol] → pyruvate [cytosol] + thiosulfate [cytosol]. (No1), no gene assigned.
- 0.000208841 prot_Q16762 [peroxisome] + pmet_HMR_6515 [cytosol] → pyruvate [cytosol] + thiosulfate [cytosol]. (No2), no gene assigned.
- 1.213e-06 prot_P25325 [peroxisome] + pmet_HMR_6518 [cytosol] → pyruvate [cytosol] + thiocyanate [cytosol]. (No1), no gene assigned.
- 0.000208841 prot_Q16762 [peroxisome] + pmet_HMR_6518 [cytosol] → pyruvate [cytosol] + thiocyanate [cytosol]. (No2), no gene assigned.
- 0.00534188 prot_P07195 [peroxisome] + pmet_HMR_6519 [cytosol] → H+ [cytosol] + mercaptopyruvate [cytosol] + NADH [cytosol]. (No1), no gene assigned.
- 0.00534188 prot_Q8IX04 [peroxisome] + pmet_HMR_6519 [cytosol] → H+ [cytosol] + mercaptopyruvate [cytosol] + NADH [cytosol]. (No2), no gene assigned.
- 0.00534188 prot_P07864 [peroxisome] + pmet_HMR_6519 [cytosol] → H+ [cytosol] + mercaptopyruvate [cytosol] + NADH [cytosol]. (No3), no gene assigned.
- 0.00534188 prot_Q6ZMR3 [peroxisome] + pmet_HMR_6519 [cytosol] → H+ [cytosol] + mercaptopyruvate [cytosol] + NADH [cytosol]. (No4), no gene assigned.
- 0.00534188 prot_Q9BYZ2 [peroxisome] + pmet_HMR_6519 [cytosol] → H+ [cytosol] + mercaptopyruvate [cytosol] + NADH [cytosol]. (No5), no gene assigned.
- 1.213e-06 prot_P25325 [peroxisome] + pmet_HMR_6520 [mitochondria] → sulfite [mitochondria] + thiocyanate [mitochondria]. (No1), no gene assigned.
- H2O [mitochondria] + O2 [mitochondria] + sulfite [mitochondria] + 9.88533e-06 prot_P51687 [peroxisome] → H2O2 [mitochondria] + sulfate [mitochondria]. (No1), no gene assigned.
- 0.000208841 prot_Q16762 [peroxisome] + pmet_HMR_6520 [mitochondria] → sulfite [mitochondria] + thiocyanate [mitochondria]. (No2), no gene assigned.
- 2.95508e-05 prot_P21953 [peroxisome] + pmet_HMR_6523 [cytosol] → H2O [cytosol] + hypothiocyanite [cytosol]. (No1), no gene assigned.
- 3.08985e-07 prot_P09622 [peroxisome] + pmet_HMR_6523 [cytosol] → H2O [cytosol] + hypothiocyanite [cytosol]. (No2), no gene assigned.
- 7.03235e-07 prot_P30041 [peroxisome] + pmet_HMR_6523 [cytosol] → H2O [cytosol] + hypothiocyanite [cytosol]. (No3), no gene assigned.
- 2.04248e-05 prot_P11678 [peroxisome] + pmet_HMR_6523 [cytosol] → H2O [cytosol] + hypothiocyanite [cytosol]. (No4), no gene assigned.
- 2.04248e-05 prot_Q92626 [peroxisome] + pmet_HMR_6523 [cytosol] → H2O [cytosol] + hypothiocyanite [cytosol]. (No5), no gene assigned.
- pmet_HMR_6523 [cytosol] + 3.08985e-07 prot_Q6ZNR0 [peroxisome] → H2O [cytosol] + hypothiocyanite [cytosol]. (No6), no gene assigned.
- 2.04248e-05 prot_A1KZ92 [peroxisome] + pmet_HMR_6523 [cytosol] → H2O [cytosol] + hypothiocyanite [cytosol]. (No7), no gene assigned.
- 2.04248e-05 prot_P22079 [peroxisome] + pmet_HMR_6523 [cytosol] → H2O [cytosol] + hypothiocyanite [cytosol]. (No8), no gene assigned.
- 2.95508e-05 prot_P12694 [peroxisome] + pmet_HMR_6523 [cytosol] → H2O [cytosol] + hypothiocyanite [cytosol]. (No9), no gene assigned.
- 1.887e-05 prot_P17174 [peroxisome] + pmet_HMR_8066 [cytosol] → AKG [cytosol] + L-cysteate [cytosol]. (No1), no gene assigned.
- 6.31313e-07 prot_P00505 [peroxisome] + pmet_HMR_8066 [cytosol] → AKG [cytosol] + L-cysteate [cytosol]. (No2), no gene assigned.
- pmet_HMR_8068 [cytosol] + 3.85802e-09 prot_P40925 [peroxisome] → 3-sulfopyruvate [cytosol] + H+ [cytosol] + NADH [cytosol]. (No1), no gene assigned.
- 3.85802e-09 prot_Q5I0G3 [peroxisome] + pmet_HMR_8068 [cytosol] → 3-sulfopyruvate [cytosol] + H+ [cytosol] + NADH [cytosol]. (No2), no gene assigned.
- 0.00191571 prot_Q9UBC3 [peroxisome] + pmet_HMR_8641 [nucleus] → DNA-5-methylcytosine [nucleus] + H+ [nucleus] + SAH [nucleus]. (No1), no gene assigned.
- 3.15657e-06 prot_O14717 [peroxisome] + pmet_HMR_8641 [nucleus] → DNA-5-methylcytosine [nucleus] + H+ [nucleus] + SAH [nucleus]. (No2), no gene assigned.
- 0.00191571 prot_Q9Y6K1 [peroxisome] + pmet_HMR_8641 [nucleus] → DNA-5-methylcytosine [nucleus] + H+ [nucleus] + SAH [nucleus]. (No3), no gene assigned.
- 0.00191571 prot_P26358 [peroxisome] + pmet_HMR_8641 [nucleus] → DNA-5-methylcytosine [nucleus] + H+ [nucleus] + SAH [nucleus]. (No4), no gene assigned.
- 3.15657e-06 prot_Q9UJW3 [peroxisome] + pmet_HMR_8641 [nucleus] → DNA-5-methylcytosine [nucleus] + H+ [nucleus] + SAH [nucleus]. (No5), no gene assigned.
- pmet_HMR_4116 [cytosol] + 4.14594e-07 prot_Q96SL4 [peroxisome] → GSSG [cytosol] + 2 H2O [cytosol]. (No1), no gene assigned.
- pmet_HMR_4116 [cytosol] + 2.90259e-07 prot_Q06830 [peroxisome] → GSSG [cytosol] + 2 H2O [cytosol]. (No2), no gene assigned.
- 7.03235e-07 prot_P30041 [peroxisome] + pmet_HMR_4116 [cytosol] → GSSG [cytosol] + 2 H2O [cytosol]. (No3), no gene assigned.
- pmet_HMR_4116 [cytosol] + 2.90259e-07 prot_P30044 [peroxisome] → GSSG [cytosol] + 2 H2O [cytosol]. (No4), no gene assigned.
- pmet_HMR_4116 [cytosol] + 4.14594e-07 prot_Q8TED1 [peroxisome] → GSSG [cytosol] + 2 H2O [cytosol]. (No5), no gene assigned.
- pmet_HMR_4116 [cytosol] + 2.90259e-07 prot_P30048 [peroxisome] → GSSG [cytosol] + 2 H2O [cytosol]. (No6), no gene assigned.
- pmet_HMR_4116 [cytosol] + 3.0525e-06 prot_P36969 [peroxisome] → GSSG [cytosol] + 2 H2O [cytosol]. (No7), no gene assigned.
- pmet_HMR_4116 [cytosol] + 2.90259e-07 prot_P32119 [peroxisome] → GSSG [cytosol] + 2 H2O [cytosol]. (No8), no gene assigned.
- pmet_HMR_4116 [cytosol] + 4.14594e-07 prot_P18283 [peroxisome] → GSSG [cytosol] + 2 H2O [cytosol]. (No9), no gene assigned.
- pmet_HMR_4116 [cytosol] + 4.14594e-07 prot_P22352 [peroxisome] → GSSG [cytosol] + 2 H2O [cytosol]. (No10), no gene assigned.
- pmet_HMR_4116 [cytosol] + 4.14594e-07 prot_O75715 [peroxisome] → GSSG [cytosol] + 2 H2O [cytosol]. (No11), no gene assigned.
- pmet_HMR_4116 [cytosol] + 4.14594e-07 prot_Q98234 [peroxisome] → GSSG [cytosol] + 2 H2O [cytosol]. (No12), no gene assigned.
- 4.14594e-07 prot_Q96SL4 [peroxisome] + pmet_HMR_4120 [extracellular] → GSSG [extracellular] + 2 H2O [extracellular]. (No1), no gene assigned.
- 2.90259e-07 prot_Q06830 [peroxisome] + pmet_HMR_4120 [extracellular] → GSSG [extracellular] + 2 H2O [extracellular]. (No2), no gene assigned.
- 7.03235e-07 prot_P30041 [peroxisome] + pmet_HMR_4120 [extracellular] → GSSG [extracellular] + 2 H2O [extracellular]. (No3), no gene assigned.
- 2.90259e-07 prot_P30044 [peroxisome] + pmet_HMR_4120 [extracellular] → GSSG [extracellular] + 2 H2O [extracellular]. (No4), no gene assigned.
- 4.14594e-07 prot_Q8TED1 [peroxisome] + pmet_HMR_4120 [extracellular] → GSSG [extracellular] + 2 H2O [extracellular]. (No5), no gene assigned.
- 2.90259e-07 prot_P30048 [peroxisome] + pmet_HMR_4120 [extracellular] → GSSG [extracellular] + 2 H2O [extracellular]. (No6), no gene assigned.
- 3.0525e-06 prot_P36969 [peroxisome] + pmet_HMR_4120 [extracellular] → GSSG [extracellular] + 2 H2O [extracellular]. (No7), no gene assigned.
- 2.90259e-07 prot_P32119 [peroxisome] + pmet_HMR_4120 [extracellular] → GSSG [extracellular] + 2 H2O [extracellular]. (No8), no gene assigned.
- 4.14594e-07 prot_P18283 [peroxisome] + pmet_HMR_4120 [extracellular] → GSSG [extracellular] + 2 H2O [extracellular]. (No9), no gene assigned.
- 4.14594e-07 prot_P22352 [peroxisome] + pmet_HMR_4120 [extracellular] → GSSG [extracellular] + 2 H2O [extracellular]. (No10), no gene assigned.
- 4.14594e-07 prot_O75715 [peroxisome] + pmet_HMR_4120 [extracellular] → GSSG [extracellular] + 2 H2O [extracellular]. (No11), no gene assigned.
- 4.14594e-07 prot_Q98234 [peroxisome] + pmet_HMR_4120 [extracellular] → GSSG [extracellular] + 2 H2O [extracellular]. (No12), no gene assigned.
- 4.14594e-07 prot_Q96SL4 [peroxisome] + pmet_HMR_4121 [mitochondria] → GSSG [mitochondria] + 2 H2O [mitochondria]. (No1), no gene assigned.
- GSSG [mitochondria] + H+ [mitochondria] + NADPH [mitochondria] + 1.32275e-06 prot_P00390 [peroxisome] → 2 GSH [mitochondria] + NADP+ [mitochondria]. (No1), no gene assigned.
- GSSG [mitochondria] + H+ [mitochondria] + NADH [mitochondria] + 1.32275e-06 prot_P00390 [peroxisome] → 2 GSH [mitochondria] + NAD+ [mitochondria]. (No1), no gene assigned.
- 2.90259e-07 prot_Q06830 [peroxisome] + pmet_HMR_4121 [mitochondria] → GSSG [mitochondria] + 2 H2O [mitochondria]. (No2), no gene assigned.
- 7.03235e-07 prot_P30041 [peroxisome] + pmet_HMR_4121 [mitochondria] → GSSG [mitochondria] + 2 H2O [mitochondria]. (No3), no gene assigned.
- 2.90259e-07 prot_P30044 [peroxisome] + pmet_HMR_4121 [mitochondria] → GSSG [mitochondria] + 2 H2O [mitochondria]. (No4), no gene assigned.
- 4.14594e-07 prot_Q8TED1 [peroxisome] + pmet_HMR_4121 [mitochondria] → GSSG [mitochondria] + 2 H2O [mitochondria]. (No5), no gene assigned.
- 2.90259e-07 prot_P30048 [peroxisome] + pmet_HMR_4121 [mitochondria] → GSSG [mitochondria] + 2 H2O [mitochondria]. (No6), no gene assigned.
- 3.0525e-06 prot_P36969 [peroxisome] + pmet_HMR_4121 [mitochondria] → GSSG [mitochondria] + 2 H2O [mitochondria]. (No7), no gene assigned.
- 2.90259e-07 prot_P32119 [peroxisome] + pmet_HMR_4121 [mitochondria] → GSSG [mitochondria] + 2 H2O [mitochondria]. (No8), no gene assigned.
- 4.14594e-07 prot_P18283 [peroxisome] + pmet_HMR_4121 [mitochondria] → GSSG [mitochondria] + 2 H2O [mitochondria]. (No9), no gene assigned.
- 4.14594e-07 prot_P22352 [peroxisome] + pmet_HMR_4121 [mitochondria] → GSSG [mitochondria] + 2 H2O [mitochondria]. (No10), no gene assigned.
- 4.14594e-07 prot_O75715 [peroxisome] + pmet_HMR_4121 [mitochondria] → GSSG [mitochondria] + 2 H2O [mitochondria]. (No11), no gene assigned.
- 4.14594e-07 prot_Q98234 [peroxisome] + pmet_HMR_4121 [mitochondria] → GSSG [mitochondria] + 2 H2O [mitochondria]. (No12), no gene assigned.
- 8.25001e-06 prot_P36269 [peroxisome] + pmet_HMR_4175 [cytosol] → cys-gly [cytosol] + glutamate [cytosol]. (No1), no gene assigned.
- 8.25001e-06 prot_P19440 [peroxisome] + pmet_HMR_4175 [cytosol] → cys-gly [cytosol] + glutamate [cytosol]. (No2), no gene assigned.
- 2.23115e-05 prot_Q14390 [peroxisome] + pmet_HMR_4175 [cytosol] → cys-gly [cytosol] + glutamate [cytosol]. (No3), no gene assigned.
- 2.23115e-05 prot_Q9UJ14 [peroxisome] + pmet_HMR_4175 [cytosol] → cys-gly [cytosol] + glutamate [cytosol]. (No4), no gene assigned.
- 2.23115e-05 prot_P36268 [peroxisome] + pmet_HMR_4175 [cytosol] → cys-gly [cytosol] + glutamate [cytosol]. (No5), no gene assigned.
- 2.23115e-05 prot_Q6P531 [peroxisome] + pmet_HMR_4175 [cytosol] → cys-gly [cytosol] + glutamate [cytosol]. (No6), no gene assigned.
- 8.25001e-06 prot_P36269 [peroxisome] + pmet_HMR_4176 [extracellular] → cys-gly [extracellular] + glutamate [extracellular]. (No1), no gene assigned.
- 8.25001e-06 prot_P19440 [peroxisome] + pmet_HMR_4176 [extracellular] → cys-gly [extracellular] + glutamate [extracellular]. (No2), no gene assigned.
- 2.23115e-05 prot_Q14390 [peroxisome] + pmet_HMR_4176 [extracellular] → cys-gly [extracellular] + glutamate [extracellular]. (No3), no gene assigned.
- 2.23115e-05 prot_Q9UJ14 [peroxisome] + pmet_HMR_4176 [extracellular] → cys-gly [extracellular] + glutamate [extracellular]. (No4), no gene assigned.
- 2.23115e-05 prot_P36268 [peroxisome] + pmet_HMR_4176 [extracellular] → cys-gly [extracellular] + glutamate [extracellular]. (No5), no gene assigned.
- 2.23115e-05 prot_Q6P531 [peroxisome] + pmet_HMR_4176 [extracellular] → cys-gly [extracellular] + glutamate [extracellular]. (No6), no gene assigned.
- pmet_HMR_4324 [cytosol] + 3.38753e-05 prot_P48506 [peroxisome] → ADP [cytosol] + gamma-glutamyl-cysteine [cytosol] + Pi [cytosol]. (No1), no gene assigned.
- pmet_HMR_4324 [cytosol] + 3.38753e-05 prot_P48507 [peroxisome] → ADP [cytosol] + gamma-glutamyl-cysteine [cytosol] + Pi [cytosol]. (No2), no gene assigned.
- pmet_HMR_4328 [cytosol] + 1.27363e-06 prot_P28838 [peroxisome] → cysteine [cytosol] + glycine [cytosol]. (No1), no gene assigned.
- pmet_HMR_4328 [cytosol] + 1.97006e-06 prot_P55786 [peroxisome] → cysteine [cytosol] + glycine [cytosol]. (No2), no gene assigned.
- pmet_HMR_4328 [cytosol] + 9.16758e-07 prot_P15144 [peroxisome] → cysteine [cytosol] + glycine [cytosol]. (No3), no gene assigned.
- 1.27363e-06 prot_P28838 [peroxisome] + pmet_HMR_4329 [extracellular] → cysteine [extracellular] + glycine [extracellular]. (No1), no gene assigned.
- 1.97006e-06 prot_P55786 [peroxisome] + pmet_HMR_4329 [extracellular] → cysteine [extracellular] + glycine [extracellular]. (No2), no gene assigned.
- 9.16758e-07 prot_P15144 [peroxisome] + pmet_HMR_4329 [extracellular] → cysteine [extracellular] + glycine [extracellular]. (No3), no gene assigned.
- 1.51791e-05 prot_O75223 [peroxisome] + pmet_HMR_4708 [cytosol] → 5-oxoproline [cytosol] + cysteine [cytosol]. (No1), no gene assigned.
- 5-oxoproline [cytosol] + ATP [cytosol] + 2 H2O [cytosol] + 0.00237417 prot_O14841 [peroxisome] → ADP [cytosol] + glutamate [cytosol] + Pi [cytosol]. (No1), no gene assigned.
- 1.51791e-05 prot_Q9BVM4 [peroxisome] + pmet_HMR_4708 [cytosol] → 5-oxoproline [cytosol] + cysteine [cytosol]. (No2), no gene assigned.
- 8.25001e-06 prot_P36269 [peroxisome] + pmet_HMR_8769 [cytosol] → (5-L-glutamyl)-L-amino acid [extracellular] + cys-gly [extracellular]. (No1), no gene assigned.
- 8.25001e-06 prot_P19440 [peroxisome] + pmet_HMR_8769 [cytosol] → (5-L-glutamyl)-L-amino acid [extracellular] + cys-gly [extracellular]. (No2), no gene assigned.
- 2.23115e-05 prot_Q9UJ14 [peroxisome] + pmet_HMR_8769 [cytosol] → (5-L-glutamyl)-L-amino acid [extracellular] + cys-gly [extracellular]. (No3), no gene assigned.
- 2.23115e-05 prot_Q6P531 [peroxisome] + pmet_HMR_8769 [cytosol] → (5-L-glutamyl)-L-amino acid [extracellular] + cys-gly [extracellular]. (No4), no gene assigned.
- 1.51791e-05 prot_O75223 [peroxisome] + pmet_HMR_8770 [extracellular] → 5-oxoproline [cytosol] + alanine [cytosol]. (No1), no gene assigned.
- 1.51791e-05 prot_Q9BVM4 [peroxisome] + pmet_HMR_8770 [extracellular] → 5-oxoproline [cytosol] + alanine [cytosol]. (No2), no gene assigned.
- 4.11523e-06 prot_P51648 [peroxisome] + pmet_HMR_4079 [cytosol] → beta-alanine [cytosol] + H+ [cytosol] + NADPH [cytosol]. (No1), no gene assigned.
- 4.11523e-06 prot_P05091 [peroxisome] + pmet_HMR_4079 [cytosol] → beta-alanine [cytosol] + H+ [cytosol] + NADPH [cytosol]. (No2), no gene assigned.
- 4.11523e-06 prot_P30837 [peroxisome] + pmet_HMR_4079 [cytosol] → beta-alanine [cytosol] + H+ [cytosol] + NADPH [cytosol]. (No3), no gene assigned.
- 3.6075e-05 prot_P49189 [peroxisome] + pmet_HMR_4079 [cytosol] → beta-alanine [cytosol] + H+ [cytosol] + NADPH [cytosol]. (No4), no gene assigned.
- 0.0036075 prot_P49419 [peroxisome] + pmet_HMR_4079 [cytosol] → beta-alanine [cytosol] + H+ [cytosol] + NADPH [cytosol]. (No5), no gene assigned.
- 3.6075e-05 prot_Q5IS68 [peroxisome] + pmet_HMR_4174 [cytosol] → beta-alanine [cytosol] + CO2 [cytosol]. (No1), no gene assigned.
- 3.6075e-05 prot_Q05329 [peroxisome] + pmet_HMR_4174 [cytosol] → beta-alanine [cytosol] + CO2 [cytosol]. (No2), no gene assigned.
- 4.48029e-06 prot_Q96KP4 [peroxisome] + pmet_HMR_4427 [cytosol] → beta-alanine [cytosol] + histidine [cytosol]. (No1), no gene assigned.
- 2.01288e-06 prot_Q96KN2 [peroxisome] + pmet_HMR_4427 [cytosol] → beta-alanine [cytosol] + histidine [cytosol]. (No2), no gene assigned.
- 4.11523e-06 prot_P51648 [peroxisome] + pmet_HMR_4688 [mitochondria] → 4-aminobutyrate [mitochondria] + H+ [mitochondria] + NADH [mitochondria]. (No1), no gene assigned.
- 4.11523e-06 prot_P05091 [peroxisome] + pmet_HMR_4688 [mitochondria] → 4-aminobutyrate [mitochondria] + H+ [mitochondria] + NADH [mitochondria]. (No2), no gene assigned.
- 4.11523e-06 prot_P30837 [peroxisome] + pmet_HMR_4688 [mitochondria] → 4-aminobutyrate [mitochondria] + H+ [mitochondria] + NADH [mitochondria]. (No3), no gene assigned.
- 3.6075e-05 prot_P49189 [peroxisome] + pmet_HMR_4688 [mitochondria] → 4-aminobutyrate [mitochondria] + H+ [mitochondria] + NADH [mitochondria]. (No4), no gene assigned.
- 0.0036075 prot_P49419 [peroxisome] + pmet_HMR_4688 [mitochondria] → 4-aminobutyrate [mitochondria] + H+ [mitochondria] + NADH [mitochondria]. (No5), no gene assigned.
- 6.62933e-06 prot_P40939 [peroxisome] + pmet_HMR_4735 [mitochondria] → 3-hydroxypropionyl-CoA [mitochondria]. (No1), no gene assigned.
- 3-hydroxypropionyl-CoA [mitochondria] + H2O [mitochondria] + 4.68678e-07 prot_Q6NVY1 [peroxisome] → CoA [mitochondria] + hydracrylate [mitochondria]. (No1), no gene assigned.
- hydracrylate [mitochondria] + NAD+ [mitochondria] + 0.138889 prot_Q15392 [peroxisome] → 3-oxopropanoate [mitochondria] + H+ [mitochondria] + NADH [mitochondria]. (No1), no gene assigned.
- 4.90167e-08 prot_P30084 [peroxisome] + pmet_HMR_4735 [mitochondria] → 3-hydroxypropionyl-CoA [mitochondria]. (No2), no gene assigned.
- 8.44823e-09 prot_P19801 [peroxisome] + pmet_HMR_7992 [cytosol] → 3-amino-propanal [cytosol] + H2O2 [cytosol] + NH3 [cytosol]. (No1), no gene assigned.
- 3.75375e-05 prot_Q16853 [peroxisome] + pmet_HMR_7992 [cytosol] → 3-amino-propanal [cytosol] + H2O2 [cytosol] + NH3 [cytosol]. (No2), no gene assigned.
- 3.75375e-05 prot_O75106 [peroxisome] + pmet_HMR_7992 [cytosol] → 3-amino-propanal [cytosol] + H2O2 [cytosol] + NH3 [cytosol]. (No3), no gene assigned.
- 4.11523e-06 prot_P51648 [peroxisome] + pmet_HMR_7993 [cytosol] → beta-alanine [cytosol] + H+ [cytosol] + NADH [cytosol]. (No1), no gene assigned.
- 4.11523e-06 prot_P05091 [peroxisome] + pmet_HMR_7993 [cytosol] → beta-alanine [cytosol] + H+ [cytosol] + NADH [cytosol]. (No2), no gene assigned.
- 4.11523e-06 prot_P30837 [peroxisome] + pmet_HMR_7993 [cytosol] → beta-alanine [cytosol] + H+ [cytosol] + NADH [cytosol]. (No3), no gene assigned.
- 3.6075e-05 prot_P49189 [peroxisome] + pmet_HMR_7993 [cytosol] → beta-alanine [cytosol] + H+ [cytosol] + NADH [cytosol]. (No4), no gene assigned.
- 0.0036075 prot_P49419 [peroxisome] + pmet_HMR_7993 [cytosol] → beta-alanine [cytosol] + H+ [cytosol] + NADH [cytosol]. (No5), no gene assigned.
- 6.31313e-05 prot_O43252 [peroxisome] + pmet_HMR_7128 [cytosol] → adenylylselenate [cytosol] + PPi [cytosol]. (No1), no gene assigned.
- 6.31313e-05 prot_O95340 [peroxisome] + pmet_HMR_7128 [cytosol] → adenylylselenate [cytosol] + PPi [cytosol]. (No2), no gene assigned.
- 6.31313e-05 prot_O43252 [peroxisome] + pmet_HMR_7129 [cytosol] → 3-phosphoadenylylselenate [cytosol] + ADP [cytosol]. (No1), no gene assigned.
- 6.31313e-05 prot_O95340 [peroxisome] + pmet_HMR_7129 [cytosol] → 3-phosphoadenylylselenate [cytosol] + ADP [cytosol]. (No2), no gene assigned.
- 5.96474e-06 prot_Q9NNW7 [peroxisome] + pmet_HMR_7131 [cytosol] → 3 H2O [cytosol] + 3 NADP+ [cytosol] + selenide [cytosol]. (No1), no gene assigned.
- 5.96474e-06 prot_Q86VQ6 [peroxisome] + pmet_HMR_7131 [cytosol] → 3 H2O [cytosol] + 3 NADP+ [cytosol] + selenide [cytosol]. (No2), no gene assigned.
- 5.96474e-06 prot_Q16881 [peroxisome] + pmet_HMR_7131 [cytosol] → 3 H2O [cytosol] + 3 NADP+ [cytosol] + selenide [cytosol]. (No3), no gene assigned.
- pmet_HMR_7132 [cytosol] + 3.19285e-06 prot_P49903 [peroxisome] → AMP [cytosol] + Pi [cytosol] + selenophosphate [cytosol]. (No1), no gene assigned.
- pmet_HMR_7132 [cytosol] + 3.19285e-06 prot_Q99611 [peroxisome] → AMP [cytosol] + Pi [cytosol] + selenophosphate [cytosol]. (No2), no gene assigned.
- 4.16708e-08 prot_P23526 [peroxisome] + pmet_HMR_7136 [cytosol] → adenosine [cytosol] + selenohomocysteine [cytosol]. (No1), no gene assigned.
- 4.16708e-08 prot_Q96HN2 [peroxisome] + pmet_HMR_7136 [cytosol] → adenosine [cytosol] + selenohomocysteine [cytosol]. (No2), no gene assigned.
- 4.16708e-08 prot_O43865 [peroxisome] + pmet_HMR_7136 [cytosol] → adenosine [cytosol] + selenohomocysteine [cytosol]. (No3), no gene assigned.
- pmet_HMR_7138 [cytosol] + 0.000285486 prot_P31513 [peroxisome] → H2O [cytosol] + NADP+ [cytosol] + selenomethionine-se-oxide [cytosol]. (No1), no gene assigned.
- pmet_HMR_7138 [cytosol] + 6.56685e-06 prot_Q01740 [peroxisome] → H2O [cytosol] + NADP+ [cytosol] + selenomethionine-se-oxide [cytosol]. (No2), no gene assigned.
- pmet_HMR_7138 [cytosol] + 6.56685e-06 prot_P31512 [peroxisome] → H2O [cytosol] + NADP+ [cytosol] + selenomethionine-se-oxide [cytosol]. (No3), no gene assigned.
- pmet_HMR_7138 [cytosol] + 6.56685e-06 prot_Q99518 [peroxisome] → H2O [cytosol] + NADP+ [cytosol] + selenomethionine-se-oxide [cytosol]. (No4), no gene assigned.
- pmet_HMR_7138 [cytosol] + 6.56685e-06 prot_P49326 [peroxisome] → H2O [cytosol] + NADP+ [cytosol] + selenomethionine-se-oxide [cytosol]. (No5), no gene assigned.
- 0.00111111 prot_Q9NZL9 [peroxisome] + pmet_HMR_7139 [cytosol] → Pi [cytosol] + PPi [cytosol] + se-adenosylselenomethionine [cytosol]. (No1), no gene assigned.
- 0.00111111 prot_Q00266 [peroxisome] + pmet_HMR_7139 [cytosol] → Pi [cytosol] + PPi [cytosol] + se-adenosylselenomethionine [cytosol]. (No2), no gene assigned.
- 0.00111111 prot_P31153 [peroxisome] + pmet_HMR_7139 [cytosol] → Pi [cytosol] + PPi [cytosol] + se-adenosylselenomethionine [cytosol]. (No3), no gene assigned.
- H2O [cytosol] + se-methyl-L-selenocysteine [cytosol] + 6.03865e-06 prot_Q96I15 [peroxisome] → methaneselenol [cytosol] + NH3 [cytosol] + pyruvate [cytosol]. (No1), no gene assigned.
- pmet_HMR_7620 [cytosol] + 2.52525e-05 prot_P56192 [peroxisome] → AMP [cytosol] + PPi [cytosol] + selenomethionyl-tRNA(met) [cytosol]. (No1), no gene assigned.
- pmet_HMR_7620 [cytosol] + 2.52525e-05 prot_Q96GW9 [peroxisome] → AMP [cytosol] + PPi [cytosol] + selenomethionyl-tRNA(met) [cytosol]. (No2), no gene assigned.
- 0.00191571 prot_Q9UBC3 [peroxisome] + pmet_HMR_8640 [nucleus] → DNA-5-methylcytosine [nucleus] + H+ [nucleus] + se-adenosyl-L-selenohomocysteine [nucleus]. (No1), no gene assigned.
- 3.15657e-06 prot_O14717 [peroxisome] + pmet_HMR_8640 [nucleus] → DNA-5-methylcytosine [nucleus] + H+ [nucleus] + se-adenosyl-L-selenohomocysteine [nucleus]. (No2), no gene assigned.
- 0.00191571 prot_Q9Y6K1 [peroxisome] + pmet_HMR_8640 [nucleus] → DNA-5-methylcytosine [nucleus] + H+ [nucleus] + se-adenosyl-L-selenohomocysteine [nucleus]. (No3), no gene assigned.
- 0.00191571 prot_P26358 [peroxisome] + pmet_HMR_8640 [nucleus] → DNA-5-methylcytosine [nucleus] + H+ [nucleus] + se-adenosyl-L-selenohomocysteine [nucleus]. (No4), no gene assigned.
- 3.15657e-06 prot_Q9UJW3 [peroxisome] + pmet_HMR_8640 [nucleus] → DNA-5-methylcytosine [nucleus] + H+ [nucleus] + se-adenosyl-L-selenohomocysteine [nucleus]. (No5), no gene assigned.
- 2.95508e-05 prot_P21953 [peroxisome] + pmet_HMR_3748 [mitochondria] → CO2 [mitochondria] + H+ [mitochondria] + isobutyryl-CoA [mitochondria] + NADH [mitochondria]. (No1), no gene assigned.
- 2.95508e-05 prot_P12694 [peroxisome] + pmet_HMR_3748 [mitochondria] → CO2 [mitochondria] + H+ [mitochondria] + isobutyryl-CoA [mitochondria] + NADH [mitochondria]. (No2), no gene assigned.
- 6.82501e-06 prot_P16219 [peroxisome] + pmet_HMR_3751 [mitochondria] → methacrylyl-CoA [mitochondria] + ubiquinol [mitochondria]. (No1), no gene assigned.
- 6.82501e-06 prot_P45954 [peroxisome] + pmet_HMR_3751 [mitochondria] → methacrylyl-CoA [mitochondria] + ubiquinol [mitochondria]. (No2), no gene assigned.
- 6.62933e-06 prot_P40939 [peroxisome] + pmet_HMR_3753 [mitochondria] → 3-hydroxyisobutyryl-CoA [mitochondria]. (No1), no gene assigned.
- 3-hydroxyisobutyryl-CoA [mitochondria] + H2O [mitochondria] + 4.68678e-07 prot_Q6NVY1 [peroxisome] → 3-hydroxyisobutyrate [mitochondria] + CoA [mitochondria]. (No1), no gene assigned.
- 4.90167e-08 prot_P30084 [peroxisome] + pmet_HMR_3753 [mitochondria] → 3-hydroxyisobutyryl-CoA [mitochondria]. (No2), no gene assigned.
- 4.11523e-06 prot_P51648 [peroxisome] + pmet_HMR_3759 [mitochondria] → H+ [mitochondria] + methylmalonate [mitochondria] + NADH [mitochondria]. (No1), no gene assigned.
- CoA [mitochondria] + methylmalonate [mitochondria] + 2.20459e-05 prot_Q02252 [peroxisome] → (R)-methylmalonyl-CoA [mitochondria] + H2O [mitochondria]. (No1), no gene assigned.
- 4.11523e-06 prot_P05091 [peroxisome] + pmet_HMR_3759 [mitochondria] → H+ [mitochondria] + methylmalonate [mitochondria] + NADH [mitochondria]. (No2), no gene assigned.
- 4.11523e-06 prot_P30837 [peroxisome] + pmet_HMR_3759 [mitochondria] → H+ [mitochondria] + methylmalonate [mitochondria] + NADH [mitochondria]. (No3), no gene assigned.
- 9.25926e-06 prot_Q06278 [peroxisome] + pmet_HMR_3759 [mitochondria] → H+ [mitochondria] + methylmalonate [mitochondria] + NADH [mitochondria]. (No4), no gene assigned.
- 3.6075e-05 prot_P49189 [peroxisome] + pmet_HMR_3759 [mitochondria] → H+ [mitochondria] + methylmalonate [mitochondria] + NADH [mitochondria]. (No5), no gene assigned.
- 0.0036075 prot_P49419 [peroxisome] + pmet_HMR_3759 [mitochondria] → H+ [mitochondria] + methylmalonate [mitochondria] + NADH [mitochondria]. (No6), no gene assigned.
- 2.95508e-05 prot_P21953 [peroxisome] + pmet_HMR_3767 [mitochondria] → CO2 [mitochondria] + H+ [mitochondria] + isovaleryl-CoA [mitochondria] + NADH [mitochondria]. (No1), no gene assigned.
- 2.95508e-05 prot_P12694 [peroxisome] + pmet_HMR_3767 [mitochondria] → CO2 [mitochondria] + H+ [mitochondria] + isovaleryl-CoA [mitochondria] + NADH [mitochondria]. (No2), no gene assigned.
- 6.94444e-05 prot_Q96RQ3 [peroxisome] + pmet_HMR_3773 [mitochondria] → 3-methylglutaconyl-CoA [mitochondria] + ADP [mitochondria] + Pi [mitochondria]. (No1), no gene assigned.
- 3-methylglutaconyl-CoA [mitochondria] + H2O [mitochondria] + 4.08497e-05 prot_Q13825 [peroxisome] → HMG-CoA [mitochondria]. (No1), no gene assigned.
- HMG-CoA [mitochondria] + 4.08497e-05 prot_Q13825 [peroxisome] → 3-methylglutaconyl-CoA [mitochondria] + H2O [mitochondria]. (reversible) (No1), no gene assigned.
- 6.94444e-05 prot_Q9HCC0 [peroxisome] + pmet_HMR_3773 [mitochondria] → 3-methylglutaconyl-CoA [mitochondria] + ADP [mitochondria] + Pi [mitochondria]. (No2), no gene assigned.
- 2.95508e-05 prot_P21953 [peroxisome] + pmet_HMR_3780 [mitochondria] → 2-methylbutyryl-CoA [mitochondria] + CO2 [mitochondria] + H+ [mitochondria] + NADH [mitochondria]. (No1), no gene assigned.
- 2.95508e-05 prot_P12694 [peroxisome] + pmet_HMR_3780 [mitochondria] → 2-methylbutyryl-CoA [mitochondria] + CO2 [mitochondria] + H+ [mitochondria] + NADH [mitochondria]. (No2), no gene assigned.
- 6.82501e-06 prot_P16219 [peroxisome] + pmet_HMR_3783 [mitochondria] → tiglyl-CoA [mitochondria] + ubiquinol [mitochondria]. (No1), no gene assigned.
- 6.82501e-06 prot_P45954 [peroxisome] + pmet_HMR_3783 [mitochondria] → tiglyl-CoA [mitochondria] + ubiquinol [mitochondria]. (No2), no gene assigned.
- 6.62933e-06 prot_P40939 [peroxisome] + pmet_HMR_3785 [mitochondria] → (S)-3-hydroxy-2-methylbutyryl-CoA [mitochondria]. (No1), no gene assigned.
- 4.90167e-08 prot_P30084 [peroxisome] + pmet_HMR_3785 [mitochondria] → (S)-3-hydroxy-2-methylbutyryl-CoA [mitochondria]. (No2), no gene assigned.
- 2-methyl-3-oxopropanoate [cytosol] + H2O [cytosol] + O2 [cytosol] + 9.25926e-06 prot_Q06278 [peroxisome] → H2O2 [cytosol] + methylmalonate [cytosol]. (No1), no gene assigned.
- 1.84366e-05 prot_Q9BYV1 [peroxisome] + pmet_HMR_3792 [mitochondria] → AKG [mitochondria] + D-3-amino-isobutanoate [mitochondria]. (No1), no gene assigned.
- 0.00156642 prot_P80404 [peroxisome] + pmet_HMR_3792 [mitochondria] → AKG [mitochondria] + D-3-amino-isobutanoate [mitochondria]. (No2), no gene assigned.
- 6.85871e-05 prot_Q9H6R3 [peroxisome] + pmet_HMR_3796 [mitochondria] → CoA [mitochondria] + propinol adenylate [mitochondria]. (No1), no gene assigned.
- 6.85871e-05 prot_Q9NR19 [peroxisome] + pmet_HMR_3796 [mitochondria] → CoA [mitochondria] + propinol adenylate [mitochondria]. (No2), no gene assigned.
- 6.85871e-05 prot_Q9NUB1 [peroxisome] + pmet_HMR_3796 [mitochondria] → CoA [mitochondria] + propinol adenylate [mitochondria]. (No3), no gene assigned.
- 1.34745e-05 prot_Q99714 [peroxisome] + pmet_HMR_3823 [mitochondria] → 2-methylacetoacetyl-CoA [mitochondria] + H+ [mitochondria] + NADH [mitochondria]. (No1), no gene assigned.
- 1.52877e-07 prot_Q16836 [peroxisome] + pmet_HMR_3823 [mitochondria] → 2-methylacetoacetyl-CoA [mitochondria] + H+ [mitochondria] + NADH [mitochondria]. (No2), no gene assigned.
- 2.95508e-05 prot_P21953 [peroxisome] + pmet_HMR_6416 [mitochondria] → CO2 [mitochondria] + S-(2-methylpropanoyl)-dihydrolipoamide [mitochondria]. (No1), no gene assigned.
- 2.95508e-05 prot_P12694 [peroxisome] + pmet_HMR_6416 [mitochondria] → CO2 [mitochondria] + S-(2-methylpropanoyl)-dihydrolipoamide [mitochondria]. (No2), no gene assigned.
- pmet_HMR_3988 [lysosome] + 6.29786e-07 prot_P07686 [peroxisome] → 2 N-acetylglucosamine [lysosome]. (No1), no gene assigned.
- pmet_HMR_3988 [lysosome] + 6.29786e-07 prot_Q8WVB3 [peroxisome] → 2 N-acetylglucosamine [lysosome]. (No2), no gene assigned.
- pmet_HMR_3988 [lysosome] + 6.29786e-07 prot_P06865 [peroxisome] → 2 N-acetylglucosamine [lysosome]. (No3), no gene assigned.
- UDP-glucuronate [endoplasmic reticulum] + 0.000164366 prot_Q8NBZ7 [peroxisome] → CO2 [endoplasmic reticulum] + UDP-xylose [endoplasmic reticulum]. (No1), no gene assigned.
- pmet_HMR_4158 [cytosol] + 1.80375e-05 prot_Q16222 [peroxisome] → PPi [cytosol] + UDP-N-acetylglucosamine [cytosol]. (No1), no gene assigned.
- pmet_HMR_4158 [cytosol] + 2.83447e-06 prot_Q3KQV9 [peroxisome] → PPi [cytosol] + UDP-N-acetylglucosamine [cytosol]. (No2), no gene assigned.
- pmet_HMR_4299 [cytosol] + 1.06838e-06 prot_P46926 [peroxisome] → fructose-6-phosphate [cytosol] + NH3 [cytosol]. (No1), no gene assigned.
- pmet_HMR_4299 [cytosol] + 1.06838e-06 prot_Q8TDQ7 [peroxisome] → fructose-6-phosphate [cytosol] + NH3 [cytosol]. (No2), no gene assigned.
- pmet_HMR_4300 [cytosol] + 7.82473e-06 prot_O94808 [peroxisome] → glucosamine-6-phosphate [cytosol] + glutamate [cytosol]. (No1), no gene assigned.
- pmet_HMR_4300 [cytosol] + 7.82473e-06 prot_Q06210 [peroxisome] → glucosamine-6-phosphate [cytosol] + glutamate [cytosol]. (No2), no gene assigned.
- 2.80584e-05 prot_Q12851 [peroxisome] + pmet_HMR_4494 [cytosol] → ADP [cytosol] + glucosamine-6-phosphate [cytosol]. (No1), no gene assigned.
- 7.78089e-07 prot_Q2TB90 [peroxisome] + pmet_HMR_4494 [cytosol] → ADP [cytosol] + glucosamine-6-phosphate [cytosol]. (No2), no gene assigned.
- 7.78089e-07 prot_P19367 [peroxisome] + pmet_HMR_4494 [cytosol] → ADP [cytosol] + glucosamine-6-phosphate [cytosol]. (No3), no gene assigned.
- 7.78089e-07 prot_P52789 [peroxisome] + pmet_HMR_4494 [cytosol] → ADP [cytosol] + glucosamine-6-phosphate [cytosol]. (No4), no gene assigned.
- 7.78089e-07 prot_P52790 [peroxisome] + pmet_HMR_4494 [cytosol] → ADP [cytosol] + glucosamine-6-phosphate [cytosol]. (No5), no gene assigned.
- H2O [endoplasmic reticulum] + UDP-N-acetylglucosamine [endoplasmic reticulum] + 7.75122e-05 prot_Q9Y223 [peroxisome] → N-acetyl-D-mannosamine [endoplasmic reticulum] + UDP [endoplasmic reticulum]. (No1), no gene assigned.
- pmet_HMR_8375 [cytosol] + 9.25926e-05 prot_Q9H8J5 [peroxisome] → N-acetylglucosamine [cytosol]. (No1), no gene assigned.
- pmet_HMR_8375 [cytosol] + 9.25926e-05 prot_P36222 [peroxisome] → N-acetylglucosamine [cytosol]. (No2), no gene assigned.
- pmet_HMR_8375 [cytosol] + 9.25926e-05 prot_Q13231 [peroxisome] → N-acetylglucosamine [cytosol]. (No3), no gene assigned.
- pmet_HMR_8375 [cytosol] + 9.25926e-05 prot_Q9BZP6 [peroxisome] → N-acetylglucosamine [cytosol]. (No4), no gene assigned.
- chitin-component [extracellular] + H2O [extracellular] + 9.25926e-05 prot_Q9BZP6 [peroxisome] → N-acetylglucosamine [extracellular]. (No1), no gene assigned.
- UDP-glucuronate [Golgi apparatus] + 0.000164366 prot_Q8NBZ7 [peroxisome] → CO2 [Golgi apparatus] + UDP-xylose [Golgi apparatus]. (No1), no gene assigned.
- pmet_HMR_5130 [cytosol] + 3.47222e-06 prot_P54577 [peroxisome] → AMP [cytosol] + L-tyrosyl-tRNA(tyr) [cytosol] + PPi [cytosol]. (No1), no gene assigned.
- pmet_HMR_5130 [cytosol] + 3.47222e-06 prot_Q9Y2Z4 [peroxisome] → AMP [cytosol] + L-tyrosyl-tRNA(tyr) [cytosol] + PPi [cytosol]. (No2), no gene assigned.
- pmet_HMR_5131 [cytosol] + 2.31481e-06 prot_P49588 [peroxisome] → AMP [cytosol] + L-alanyl-tRNA(ala) [cytosol] + PPi [cytosol]. (No1), no gene assigned.
- pmet_HMR_5131 [cytosol] + 2.31481e-06 prot_Q5JTZ9 [peroxisome] → AMP [cytosol] + L-alanyl-tRNA(ala) [cytosol] + PPi [cytosol]. (No2), no gene assigned.
- pmet_HMR_5132 [cytosol] + 1.55183e-05 prot_P54136 [peroxisome] → AMP [cytosol] + L-arginyl-tRNA(arg) [cytosol] + PPi [cytosol]. (No1), no gene assigned.
- [protein] [cytosol] + L-arginyl-tRNA(arg) [cytosol] + 0.00416458 prot_O95260 [peroxisome] → L-arginyl-protein [cytosol] + tRNA(arg) [cytosol]. (reversible) (No1), no gene assigned.
- L-arginyl-protein [cytosol] + tRNA(arg) [cytosol] + 0.00416458 prot_O95260 [peroxisome] → [protein] [cytosol] + L-arginyl-tRNA(arg) [cytosol]. (No1), no gene assigned.
- pmet_HMR_5132 [cytosol] + 1.55183e-05 prot_Q5T160 [peroxisome] → AMP [cytosol] + L-arginyl-tRNA(arg) [cytosol] + PPi [cytosol]. (No2), no gene assigned.
- pmet_HMR_5133 [cytosol] + 2.75028e-05 prot_O43776 [peroxisome] → AMP [cytosol] + L-asparaginyl-tRNA(asn) [cytosol] + PPi [cytosol]. (No1), no gene assigned.
- pmet_HMR_5133 [cytosol] + 2.75028e-05 prot_Q96I59 [peroxisome] → AMP [cytosol] + L-asparaginyl-tRNA(asn) [cytosol] + PPi [cytosol]. (No2), no gene assigned.
- pmet_HMR_5134 [cytosol] + 4.14594e-05 prot_P14868 [peroxisome] → AMP [cytosol] + L-aspartyl-tRNA(asp) [cytosol] + PPi [cytosol]. (No1), no gene assigned.
- pmet_HMR_5134 [cytosol] + 4.14594e-05 prot_Q6PI48 [peroxisome] → AMP [cytosol] + L-aspartyl-tRNA(asp) [cytosol] + PPi [cytosol]. (No2), no gene assigned.
- pmet_HMR_5135 [cytosol] + 2.69687e-05 prot_P49589 [peroxisome] → AMP [cytosol] + L-cysteinyl-tRNA(cys) [cytosol] + PPi [cytosol]. (No1), no gene assigned.
- pmet_HMR_5135 [cytosol] + 2.69687e-05 prot_Q9HA77 [peroxisome] → AMP [cytosol] + L-cysteinyl-tRNA(cys) [cytosol] + PPi [cytosol]. (No2), no gene assigned.
- pmet_HMR_5137 [cytosol] + 0.000292398 prot_Q5JPH6 [peroxisome] → AMP [cytosol] + L-glutamyl-tRNA(glu) [cytosol] + PPi [cytosol]. (No1), no gene assigned.
- 3.47222e-06 prot_P07814 [peroxisome] + pmet_HMR_5137 [cytosol] → AMP [cytosol] + L-glutamyl-tRNA(glu) [cytosol] + PPi [cytosol]. (No2), no gene assigned.
- pmet_HMR_5139 [cytosol] + 6.94444e-06 prot_P49590 [peroxisome] → AMP [cytosol] + L-histidyl-tRNA(his) [cytosol] + PPi [cytosol]. (No1), no gene assigned.
- pmet_HMR_5139 [cytosol] + 6.94444e-06 prot_P12081 [peroxisome] → AMP [cytosol] + L-histidyl-tRNA(his) [cytosol] + PPi [cytosol]. (No2), no gene assigned.
- pmet_HMR_5140 [cytosol] + 2.67094e-06 prot_Q9NSE4 [peroxisome] → AMP [cytosol] + L-isoleucyl-tRNA(ile) [cytosol] + PPi [cytosol]. (No1), no gene assigned.
- pmet_HMR_5140 [cytosol] + 2.67094e-06 prot_P41252 [peroxisome] → AMP [cytosol] + L-isoleucyl-tRNA(ile) [cytosol] + PPi [cytosol]. (No2), no gene assigned.
- pmet_HMR_5141 [cytosol] + 1.07666e-05 prot_Q15031 [peroxisome] → AMP [cytosol] + L-leucyl-tRNA(leu) [cytosol] + PPi [cytosol]. (No1), no gene assigned.
- pmet_HMR_5141 [cytosol] + 1.07666e-05 prot_Q9P2J5 [peroxisome] → AMP [cytosol] + L-leucyl-tRNA(leu) [cytosol] + PPi [cytosol]. (No2), no gene assigned.
- 2.52525e-05 prot_P56192 [peroxisome] + pmet_HMR_5143 [cytosol] → AMP [cytosol] + L-methionyl-tRNA(met) [cytosol] + PPi [cytosol]. (No1), no gene assigned.
- 2.52525e-05 prot_Q96GW9 [peroxisome] + pmet_HMR_5143 [cytosol] → AMP [cytosol] + L-methionyl-tRNA(met) [cytosol] + PPi [cytosol]. (No2), no gene assigned.
- pmet_HMR_5145 [cytosol] + 9.57854e-05 prot_Q9NSD9 [peroxisome] → AMP [cytosol] + L-phenylalanyl-tRNA(phe) [cytosol] + PPi [cytosol]. (No1), no gene assigned.
- pmet_HMR_5145 [cytosol] + 9.57854e-05 prot_O95363 [peroxisome] → AMP [cytosol] + L-phenylalanyl-tRNA(phe) [cytosol] + PPi [cytosol]. (No2), no gene assigned.
- pmet_HMR_5145 [cytosol] + 9.57854e-05 prot_Q9Y285 [peroxisome] → AMP [cytosol] + L-phenylalanyl-tRNA(phe) [cytosol] + PPi [cytosol]. (No3), no gene assigned.
- 3.47222e-06 prot_P07814 [peroxisome] + pmet_HMR_5146 [cytosol] → AMP [cytosol] + L-prolyl-tRNA(pro) [cytosol] + PPi [cytosol]. (No1), no gene assigned.
- pmet_HMR_5146 [cytosol] + 3.47222e-06 prot_Q7L3T8 [peroxisome] → AMP [cytosol] + L-prolyl-tRNA(pro) [cytosol] + PPi [cytosol]. (No2), no gene assigned.
- pmet_HMR_5147 [cytosol] + 0.000645995 prot_P49591 [peroxisome] → AMP [cytosol] + L-seryl-tRNA(ser) [cytosol] + PPi [cytosol]. (No1), no gene assigned.
- pmet_HMR_5147 [cytosol] + 0.000645995 prot_Q9NP81 [peroxisome] → AMP [cytosol] + L-seryl-tRNA(ser) [cytosol] + PPi [cytosol]. (No2), no gene assigned.
- pmet_HMR_5148 [cytosol] + 8.3668e-05 prot_P26639 [peroxisome] → AMP [cytosol] + L-threonyl-tRNA(thr) [cytosol] + PPi [cytosol]. (No1), no gene assigned.
- pmet_HMR_5148 [cytosol] + 8.3668e-05 prot_Q9BW92 [peroxisome] → AMP [cytosol] + L-threonyl-tRNA(thr) [cytosol] + PPi [cytosol]. (No2), no gene assigned.
- pmet_HMR_5148 [cytosol] + 8.3668e-05 prot_A2RTX5 [peroxisome] → AMP [cytosol] + L-threonyl-tRNA(thr) [cytosol] + PPi [cytosol]. (No3), no gene assigned.
- pmet_HMR_5149 [cytosol] + 9.57854e-05 prot_Q9UGM6 [peroxisome] → AMP [cytosol] + L-tryptophanyl-tRNA(trp) [cytosol] + PPi [cytosol]. (No1), no gene assigned.
- pmet_HMR_5149 [cytosol] + 9.57854e-05 prot_P23381 [peroxisome] → AMP [cytosol] + L-tryptophanyl-tRNA(trp) [cytosol] + PPi [cytosol]. (No2), no gene assigned.
- pmet_HMR_5150 [cytosol] + 0.00138889 prot_Q5ST30 [peroxisome] → AMP [cytosol] + L-valyl-tRNA(val) [cytosol] + PPi [cytosol]. (No1), no gene assigned.
- pmet_HMR_5150 [cytosol] + 0.00138889 prot_P26640 [peroxisome] → AMP [cytosol] + L-valyl-tRNA(val) [cytosol] + PPi [cytosol]. (No2), no gene assigned.
- pmet_HMR_7171 [Golgi apparatus] + 5.91017e-06 prot_Q11201 [peroxisome] → CMP [Golgi apparatus] + sialyl-T antigen [Golgi apparatus]. (No1), no gene assigned.